Transporters pathway in an organism or community that the file does not name
Subsystem of model_saz_final (SophiaSantos/DesignOptimizationMicrobialCommunities), a genome-scale metabolic model of an organism or community that the file does not name. It holds 129 reactions and 14 genes.

- L-Glutamine [extracellular] <=> L-Glutamine [periplasmic]. 1.0 L-Glutamine (ext) <=> 1.0 L-Glutamine (perip), no gene assigned.
- L-Glutamine [periplasmic] + H+ [periplasmic] => L-Glutamine [cytoplasmic] + H+ [cytoplasmic]. 1.0 L-Glutamine (perip) + 1.0 H+ (perip) => 1.0 H+ (cytop) + 1.0 L-Glutamine (cytop), encoded by WP_041675872.
- 4-Phospho-L-aspartate [extracellular] <=> 4-Phospho-L-aspartate [periplasmic]. 1.0 4-Phospho-L-aspartate (ext)  <=> 1.0 4-Phospho-L-aspartate (perip), no gene assigned.
- H+ [periplasmic] + 4-Phospho-L-aspartate [periplasmic] => H+ [cytoplasmic] + 4-Phospho-L-aspartate [cytoplasmic]. 1.0 4-Phospho-L-aspartate (perip) + 1.0 H+ (perip) => 1.0 4-Phospho-L-aspartate (cytop) + 1.0 H+ (cytop), encoded by WP_041675872.
- H+ [cytoplasmic] <=> H+ [extracellular]. H+ (cytop) <=> H+ (extr), no gene assigned.
- L-Alanine [extracellular] <=> L-Alanine [periplasmic]. 1.0 L-Alanine (ext) <=> 1.0 L-Alanine (perip), no gene assigned.
- H+ [periplasmic] + L-Alanine [periplasmic] => L-Alanine [cytoplasmic] + H+ [cytoplasmic]. 1.0 L-Alanine (perip) + 1.0 H+ (perip) => 1.0 L-Alanine (cytop) + 1.0 H+ (cytop), encoded by WP_041675872.
- Orthophosphate [periplasmic] + ATP [cytoplasmic] + H2O [cytoplasmic] => ADP [cytoplasmic] + 2 Orthophosphate [cytoplasmic]. 1.0 H2O (cytop) + 1.0 ATP (cytop) + 1.0 Orthophosphate (perip) => 1.0 ADP (cytop) + 2.0 Orthophosphate (cytop), encoded by WP_041676120 and SULAZ_1289 and SULAZ_1288 and SULAZ_1290.
- L-Citrulline [extracellular] <=> L-Citrulline [periplasmic]. 1.0 L-Citrulline (ext) <=> 1.0 L-Citrulline (perip), no gene assigned.
- L-Citrulline [periplasmic] + H+ [periplasmic] => L-Citrulline [cytoplasmic] + H+ [cytoplasmic]. 1.0 L-Citrulline (perip) + 1.0 H+ (perip) => 1.0 H+ (cytop) + 1.0 L-Citrulline (cytop), encoded by WP_041675872.
- H2O [cytoplasmic] <=> H2O [periplasmic]. 1.0 H2O (cytop) <=> 1.0 H2O (perip), no gene assigned.
- Glycine [extracellular] <=> Glycine [periplasmic]. 1.0 Glycine (ext) <=> 1.0 Glycine (perip), no gene assigned.
- Glycine [periplasmic] + H+ [periplasmic] => Glycine [cytoplasmic] + H+ [cytoplasmic]. 1.0 Glycine (perip) + 1.0 H+ (perip) => 1.0 Glycine (cytop) + 1.0 H+ (cytop), encoded by WP_041675872.
- Oxygen [extracellular] <=> Oxygen [periplasmic]. 1.0 Oxygen (ext) <=> 1.0 Oxygen (perip), no gene assigned.
- S-Adenosyl-L-methionine [extracellular] <=> S-Adenosyl-L-methionine [periplasmic]. 1.0 S-Adenosyl-L-methionine (ext) <=> 1.0 S-Adenosyl-L-methionine (perip), no gene assigned.
- S-Adenosyl-L-methionine [periplasmic] + H+ [periplasmic] => S-Adenosyl-L-methionine [cytoplasmic] + H+ [cytoplasmic]. 1.0 S-Adenosyl-L-methionine (perip) + 1.0 H+ (perip) => 1.0 S-Adenosyl-L-methionine (cytop) + 1.0 H+ (cytop), encoded by WP_041675872.
- Hydrogen [cytoplasmic] <=> Hydrogen [extracellular]. 1.0 H2 (cytop) <=> 1.0 H2 (ext), no gene assigned.
- Hydrogen [extracellular] <=> Hydrogen [periplasmic]. Hydrogen (extr) <=> Hydrogen (perip), no gene assigned.
- Hydrogen [cytoplasmic] <=> Hydrogen [periplasmic]. Hydrogen (cytop) <=> Hydrogen (perip), no gene assigned.
- Cellulose [periplasmic] <=> Cellulose [extracellular]. 1.0 Cellulose (perip) <=> 1.0 Cellulose (ext), encoded by celA [SULAZ_1378].
- Orthophosphate [extracellular] <=> Orthophosphate [periplasmic]. 1.0 Orthophosphate (ext) <=> 1.0 Orthophosphate (perip), encoded by SULAZ_1184.
- Sulfite [extracellular] => Sulfite [periplasmic]. Sulfite (extr) => Sulfite (perip), no gene assigned.
- Sulfite [periplasmic] + H+ [periplasmic] => Sulfite [cytoplasmic] + H+ [cytoplasmic]. H+ (perip) + Sulfite (perip) => H+ (cytop) + Sulfite (cytop), no gene assigned.
- N-Acetylornithine [extracellular] <=> N-Acetylornithine [periplasmic]. 1.0 N-Acetylornithine (ext) <=> 1.0 N-Acetylornithine (perip), no gene assigned.
- N-Acetylornithine [periplasmic] + H+ [periplasmic] => N-Acetylornithine [cytoplasmic] + H+ [cytoplasmic]. 1.0 H+ (perip) + 1.0 N-Acetylornithine (perip) => 1.0 H+ (cytop) + 1.0 N-Acetylornithine (cytop), encoded by WP_041675872.
- N-Carbamoyl-L-aspartate [extracellular] <=> N-Carbamoyl-L-aspartate [periplasmic]. 1.0 N-Carbamoyl-L-aspartate (ext) <=> 1.0 N-Carbamoyl-L-aspartate (perip), no gene assigned.
- N-Carbamoyl-L-aspartate [periplasmic] + H+ [periplasmic] => N-Carbamoyl-L-aspartate [cytoplasmic] + H+ [cytoplasmic]. 1.0 N-Carbamoyl-L-aspartate (perip) + 1.0 H+ (perip) => 1.0 N-Carbamoyl-L-aspartate (cytop) + 1.0 H+ (cytop), encoded by WP_041675872.
- O-Phospho-L-homoserine [extracellular] <=> O-Phospho-L-homoserine [periplasmic]. 1.0 O-Phospho-L-homoserine (ext)  <=> 1.0 O-Phospho-L-homoserine (perip), no gene assigned.
- O-Phospho-L-homoserine [periplasmic] + H+ [periplasmic] => O-Phospho-L-homoserine [cytoplasmic] + H+ [cytoplasmic]. 1.0 O-Phospho-L-homoserine (perip) + 1.0 H+ (perip) => 1.0 H+ (cytop) + 1.0 O-Phospho-L-homoserine (cytop), encoded by WP_041675872.
- Cellulose [periplasmic] <=> Cellulose [cytoplasmic]. 1.0 Cellulose (perip) <=> 1.0 Cellulose (cytop), encoded by celA [SULAZ_1378].
- Thiosulfate [extracellular] => Thiosulfate [periplasmic]. Thiosulfate (extr) => Thiosulfate (perip), encoded by SULAZ_1184.
- Thiosulfate [periplasmic] + H+ [periplasmic] => Thiosulfate [cytoplasmic] + H+ [cytoplasmic]. 1.0 Thiosulfate (perip) + 1.0 H+ (perip) => 1.0 H+ (cytop) + 1.0 Thiosulfate (cytop), encoded by WP_041675775.
- Thiosulfate [cytoplasmic] => Thiosulfate [periplasmic]. 1.0 Thiosulfate (cytop) => 1.0 Thiosulfate (perip), encoded by SULAZ_1184.
- Thiosulfate [extracellular] <=> Thiosulfate [periplasmic]. Thiosulfate (extr) <=> Thiosulfate (perip), no gene assigned.
- L-Aspartate 4-semialdehyde [extracellular] <=> L-Aspartate 4-semialdehyde [periplasmic]. 1.0 L-Aspartate 4-semialdehyde (ext) <=> 1.0 L-Aspartate 4-semialdehyde (perip), no gene assigned.
- H+ [periplasmic] + L-Aspartate 4-semialdehyde [periplasmic] => L-Aspartate 4-semialdehyde [cytoplasmic] + H+ [cytoplasmic]. 1.0 L-Aspartate 4-semialdehyde (perip) + 1.0 H+ (perip) => 1.0 H+ (cytop) + 1.0 L-Aspartate 4-semialdehyde (cytop), encoded by WP_041675872.
- L-Proline [periplasmic] <=> L-Proline [extracellular]. 1.0 L-Proline (ext) <=> 1.0 L-Proline (perip), no gene assigned.
- Sulfate [extracellular] <=> Sulfate [periplasmic]. Sulfate (extr) <=> Sulfate (perip), encoded by SULAZ_1184.
- Sulfate [periplasmic] + H+ [periplasmic] <=> H+ [cytoplasmic] + Sulfate [cytoplasmic]. 1.0 Sulfate (perip) + 1.0 H+ (perip) <=> 1.0 H+ (cytop) + 1.0 Sulfate (cytop), encoded by WP_041675775.
- Sulfate [cytoplasmic] <=> Sulfate [periplasmic]. 1.0 Sulfate (cytop) <=> 1.0 Sulfate (perip), encoded by SULAZ_1184.
- Sulfate [extracellular] <=> Sulfate [periplasmic]. 1.0 Sulfate (ext)  <=> 1.0 Sulfate (perip), no gene assigned.
- L-Threonine [extracellular] <=> L-Threonine [periplasmic]. 1.0 L-Threonine (ext) <=> 1.0 L-Threonine (perip), no gene assigned.
- L-Threonine [periplasmic] + H+ [periplasmic] => L-Threonine [cytoplasmic] + H+ [cytoplasmic]. 1.0 L-Threonine (perip) + 1.0 H+ (perip) => 1.0 L-Threonine (cytop) + 1.0 H+ (cytop), encoded by WP_041675872.
- L-Glutamate 5-semialdehyde [extracellular] <=> L-Glutamate 5-semialdehyde [periplasmic]. 1.0 L-Glutamate 5-semialdehyde (ext) <=> 1.0 L-Glutamate 5-semialdehyde (perip), no gene assigned.
- L-Glutamate 5-semialdehyde [periplasmic] + H+ [periplasmic] => L-Glutamate 5-semialdehyde [cytoplasmic] + H+ [cytoplasmic]. 1.0 L-Glutamate 5-semialdehyde (perip) + 1.0 H+ (perip) => 1.0 L-Glutamate 5-semialdehyde (cytop) + 1.0 H+ (cytop), encoded by WP_041675872.
- Sulfur [extracellular] <=> Sulfur [periplasmic]. 1.0 Sulfur (ext) <=> 1.0 Sulfur (perip), no gene assigned.
- Sulfur [cytoplasmic] <=> Sulfur [periplasmic]. 1.0 Sulfur (cytop) <=> 1.0 Sulfur (perip), no gene assigned.
- Orthophosphate [periplasmic] => Orthophosphate [cytoplasmic]. 1.0 Orthophosphate (perip) => 1.0 Orthophosphate (cytop), encoded by SULAZ_1687.
- L-Leucine [extracellular] <=> L-Leucine [periplasmic]. 1.0 L-Leucine (ext) <=> 1.0 L-Leucine (perip), no gene assigned.
- L-Leucine [periplasmic] + H+ [periplasmic] => L-Leucine [cytoplasmic] + H+ [cytoplasmic]. 1.0 L-Leucine (perip) + 1.0 H+ (perip) => 1.0 L-Leucine (cytop) + 1.0 H+ (cytop), encoded by WP_041675872.
- D-Glutamate [extracellular] <=> D-Glutamate [periplasmic]. 1.0 D-Glutamate (ext) <=> 1.0 D-Glutamate (perip), no gene assigned.
- H+ [periplasmic] + D-Glutamate [periplasmic] => D-Glutamate [cytoplasmic] + H+ [cytoplasmic]. 1.0 D-Glutamate (perip) + 1.0 H+ (perip) => 1.0 D-Glutamate (cytop) + 1.0 H+ (cytop), encoded by WP_041675872.
- Ammonia [extracellular] <=> Ammonia [periplasmic]. 1.0 Ammonia (ext) <=> 1.0 Ammonia (perip), no gene assigned.
- CO2 [extracellular] <=> CO2 [periplasmic]. 1.0 CO2 (ext) <=> 1.0 CO2 (perip), no gene assigned.
- L-Isoleucine [extracellular] <=> L-Isoleucine [periplasmic]. 1.0 L-Isoleucine (ext) <=> 1.0 L-Isoleucine (perip), no gene assigned.
- L-Isoleucine [periplasmic] + H+ [periplasmic] => L-Isoleucine [cytoplasmic] + H+ [cytoplasmic]. 1.0 L-Isoleucine (perip) + 1.0 H+ (perip) => 1.0 L-Isoleucine (cytop) + 1.0 H+ (cytop), encoded by WP_041675872.
- L-Histidine [extracellular] <=> L-Histidine [periplasmic]. 1.0 L-Histidine (ext) <=> 1.0 L-Histidine (perip), no gene assigned.
- H+ [periplasmic] + L-Histidine [periplasmic] => L-Histidine [cytoplasmic] + H+ [cytoplasmic]. 1.0 L-Histidine (perip) + 1.0 H+ (perip) => 1.0 L-Histidine (cytop) + 1.0 H+ (cytop), encoded by WP_041675872.
- L-Glutamate [periplasmic] <=> L-Glutamate [extracellular]. 1.0 L-Glutamate (ext) <=> 1.0 L-Glutamate (perip), no gene assigned.
- H+ [periplasmic] + Diphosphate [periplasmic] => Diphosphate [cytoplasmic] + H+ [cytoplasmic]. 1.0 Diphosphate (perip) + 1.0 H+ (perip) => 1.0 Diphosphate (cytop) + 1.0 H+ (cytop), encoded by WP_041675775.
- Fe3+ [cytoplasmic] + H+ [periplasmic] <=> Fe3+ [periplasmic] + H+ [cytoplasmic]. 1.0 Fe3+ (cytop) + 1.0 H+ (perip) <=> 1.0 Fe3+ (perip) + 1.0 H+ (cytop), encoded by SULAZ_1253.
- Fe3+ [extracellular] <=> Fe3+ [periplasmic]. 1.0 Fe3+ (ext) <=> 1.0 Fe3+ (perip), encoded by SULAZ_1184.
- Fe3+ [cytoplasmic] <=> Fe3+ [periplasmic]. 1.0 Fe3+ (cytop) <=> 1.0 Fe3+ (perip), encoded by SULAZ_1184.
- HCO3- [extracellular] <=> HCO3- [periplasmic]. 1.0 HCO3- (ext) <=> 1.0 HCO3- (perip), no gene assigned.
- HCO3- [periplasmic] + H+ [periplasmic] => HCO3- [cytoplasmic] + H+ [cytoplasmic]. 1.0 HCO3- (perip) + 1.0 H+ (perip) => 1.0 HCO3- (cytop) + 1.0 H+ (cytop), encoded by WP_041675775.
- HCO3- [cytoplasmic] <=> HCO3- [periplasmic]. 1.0 HCO3- (cytop) <=> 1.0 HCO3- (perip), encoded by SULAZ_1184.
- Diphosphate [cytoplasmic] <=> Diphosphate [periplasmic]. 1.0 Diphosphate (cytop) <=> 1.0 Diphosphate (perip), encoded by SULAZ_1184.
- H2O [extracellular] <=> H2O [periplasmic]. 1.0 H2O (ext) <=> 1.0 H2O (perip), no gene assigned.
- L-Lysine [extracellular] <=> L-Lysine [periplasmic]. 1.0 L-Lysine (ext) <=> 1.0 L-Lysine (perip), no gene assigned.
- L-Lysine [periplasmic] + H+ [periplasmic] => L-Lysine [cytoplasmic] + H+ [cytoplasmic]. 1.0 H+ (perip) + 1.0 L-Lysine (perip) => 1.0 H+ (cytop) + 1.0 L-Lysine (cytop), encoded by WP_041675872.
- Acetate [extracellular] <=> Acetate [periplasmic]. 1.0 Acetate (ext) <=> 1.0 Acetate (perip), encoded by SULAZ_1443.
- Acetate [periplasmic] + H+ [periplasmic] <=> Acetate [cytoplasmic] + H+ [cytoplasmic]. 1.0 Acetate (perip) + 1.0 H+ (perip) <=> 1.0 H+ (cytop) + 1.0 Acetate (cytop), encoded by SULAZ_1443.
- D-Alanine [extracellular] <=> D-Alanine [periplasmic]. 1.0 D-Alanine (ext) <=> 1.0 D-Alanine (perip), no gene assigned.
- H+ [periplasmic] + D-Alanine [periplasmic] => D-Alanine [cytoplasmic] + H+ [cytoplasmic]. 1.0 D-Alanine (perip) + 1.0 H+ (perip) => 1.0 D-Alanine (cytop) + 1.0 H+ (cytop), encoded by WP_041675872.
- D-Glutamine [extracellular] <=> D-Glutamine [periplasmic]. 1.0 D-Glutamine (ext) <=> 1.0 D-Glutamine (perip), no gene assigned.
- H+ [periplasmic] + D-Glutamine [periplasmic] => D-Glutamine [cytoplasmic] + H+ [cytoplasmic]. 1.0 D-Glutamine (perip) + 1.0 H+ (perip) => 1.0 D-Glutamine (cytop) + 1.0 H+ (cytop), encoded by WP_041675872.
- LL-2,6-Diaminoheptanedioate [extracellular] <=> LL-2,6-Diaminoheptanedioate [periplasmic]. 1.0 LL-2,6-Diaminoheptanedioate (ext) <=> 1.0 LL-2,6-Diaminoheptanedioate (perip), no gene assigned.
- LL-2,6-Diaminoheptanedioate [periplasmic] + H+ [periplasmic] => LL-2,6-Diaminoheptanedioate [cytoplasmic] + H+ [cytoplasmic]. 1.0 LL-2,6-Diaminoheptanedioate (perip) + 1.0 H+ (perip) => 1.0 LL-2,6-Diaminoheptanedioate (cytop) + 1.0 H+ (cytop), encoded by WP_041675872.
- L-Proline [periplasmic] + H+ [periplasmic] => L-Proline [cytoplasmic] + H+ [cytoplasmic]. 1.0 L-Proline (perip) + 1.0 H+ (perip) => 1.0 L-Proline (cytop) + 1.0 H+ (cytop), encoded by SULAZ_1575.
- Diphosphate [extracellular] <=> Diphosphate [periplasmic]. 1.0 Diphosphate (ext) <=> 1.0 Diphosphate (perip), no gene assigned.
- Orthophosphate [periplasmic] + H+ [periplasmic] => Orthophosphate [cytoplasmic] + H+ [cytoplasmic]. 1.0 Orthophosphate (perip) + 1.0 H+ (perip) => 1.0 H+ (cytop) + 1.0 Orthophosphate (cytop), encoded by WP_041675775.
- L-Valine [extracellular] <=> L-Valine [periplasmic]. 1.0 L-Valine (ext) <=> 1.0 L-Valine (perip), no gene assigned.
- L-Valine [periplasmic] + H+ [periplasmic] => L-Valine [cytoplasmic] + H+ [cytoplasmic]. 1.0 L-Valine (perip) + 1.0 H+ (perip) => 1.0 L-Valine (cytop) + 1.0 H+ (cytop), encoded by WP_041675872.
- L-Cysteine [extracellular] <=> L-Cysteine [periplasmic]. 1.0 L-Cysteine (ext) <=> 1.0 L-Cysteine (perip), no gene assigned.
- L-Cysteine [periplasmic] + H+ [periplasmic] => L-Cysteine [cytoplasmic] + H+ [cytoplasmic]. 1.0 L-Cysteine (perip) + 1.0 H+ (perip) => 1.0 L-Cysteine (cytop) + 1.0 H+ (cytop), encoded by WP_041675872.
- Ammonia [cytoplasmic] <=> Ammonia [periplasmic]. 1.0 Ammonia (cytop) <=> 1.0 Ammonia (perip), no gene assigned.
- Oxygen [cytoplasmic] <=> Oxygen [periplasmic]. 1.0 Oxygen (cytop) <=> 1.0 Oxygen (perip), no gene assigned.
- CO2 [cytoplasmic] <=> CO2 [periplasmic]. 1.0 CO2 (cytop) <=> 1.0 CO2 (perip), no gene assigned.
- beta-Alanine [extracellular] <=> beta-Alanine [periplasmic]. 1.0 beta-Alanine (ext) <=> 1.0 beta-Alanine (perip), no gene assigned.
- beta-Alanine [periplasmic] + H+ [periplasmic] => beta-Alanine [cytoplasmic] + H+ [cytoplasmic]. 1.0 beta-Alanine (perip) + 1.0 H+ (perip) => 1.0 beta-Alanine (cytop) + 1.0 H+ (cytop), encoded by WP_041675872.
- Fe2+ [extracellular] <=> Fe2+ [periplasmic]. 1.0 Fe2+ (ext) <=> 1.0 Fe2+ (perip), encoded by SULAZ_0600 or SULAZ_1184.
- Fe2+ [periplasmic] + ATP [cytoplasmic] + H2O [cytoplasmic] => ADP [cytoplasmic] + Fe2+ [cytoplasmic] + Orthophosphate [cytoplasmic]. 1.0 H2O (cytop) + 1.0 Fe2+ (perip) + 1.0 ATP (cytop) => 1.0 ADP (cytop) + 1.0 Orthophosphate (cytop) + 1.0 Fe2+ (cytop), encoded by SULAZ_1072.
- Fe2+ [cytoplasmic] <=> Fe2+ [periplasmic]. 1.0 Fe2+ (cytop) <=> 1.0 Fe2+ (perip), encoded by SULAZ_0600 or SULAZ_1184.
- L-Aspartate [extracellular] <=> L-Aspartate [periplasmic]. 1.0 L-Aspartate (ext) <=> 1.0 L-Aspartate (perip), no gene assigned.
- H+ [periplasmic] + L-Aspartate [periplasmic] => L-Aspartate [cytoplasmic] + H+ [cytoplasmic]. 1.0 L-Aspartate (perip) + 1.0 H+ (perip) => 1.0 L-Aspartate (cytop) + 1.0 H+ (cytop), encoded by WP_041675872.
- (S)-2-Aminobutanoate [extracellular] <=> (S)-2-Aminobutanoate [periplasmic]. 1.0 (S)-2-Aminobutanoate (ext)  <=> 1.0 (S)-2-Aminobutanoate (perip), no gene assigned.
- (S)-2-Aminobutanoate [periplasmic] + H+ [periplasmic] => (S)-2-Aminobutanoate [cytoplasmic] + H+ [cytoplasmic]. 1.0 (S)-2-Aminobutanoate (perip) + 1.0 H+ (perip) => 1.0 (S)-2-Aminobutanoate (cytop) + 1.0 H+ (cytop), encoded by WP_041675872.
- meso-2,6-Diaminoheptanedioate [extracellular] <=> meso-2,6-Diaminoheptanedioate [periplasmic]. 1.0 meso-2,6-Diaminoheptanedioate (ext) <=> 1.0 meso-2,6-Diaminoheptanedioate (perip), no gene assigned.
- H+ [periplasmic] + meso-2,6-Diaminoheptanedioate [periplasmic] => meso-2,6-Diaminoheptanedioate [cytoplasmic] + H+ [cytoplasmic]. 1.0 meso-2,6-Diaminoheptanedioate (perip) + 1.0 H+ (perip) => 1.0 meso-2,6-Diaminoheptanedioate (cytop) + 1.0 H+ (cytop), encoded by WP_041675872.
- S-Adenosyl-L-homocysteine [extracellular] <=> S-Adenosyl-L-homocysteine [periplasmic]. 1.0 S-Adenosyl-L-homocysteine (ext)  <=> 1.0 S-Adenosyl-L-homocysteine (perip), no gene assigned.
- H+ [periplasmic] + S-Adenosyl-L-homocysteine [periplasmic] => S-Adenosyl-L-homocysteine [cytoplasmic] + H+ [cytoplasmic]. 1.0 S-Adenosyl-L-homocysteine (perip) + 1.0 H+ (perip) => 1.0 S-Adenosyl-L-homocysteine (cytop) + 1.0 H+ (cytop), encoded by WP_041675872.
- L-Tyrosine [extracellular] <=> L-Tyrosine [periplasmic]. 1.0 L-Tyrosine (ext)  <=> 1.0 L-Tyrosine (perip), no gene assigned.
- H+ [periplasmic] + L-Tyrosine [periplasmic] => H+ [cytoplasmic] + L-Tyrosine [cytoplasmic]. 1.0 L-Tyrosine (perip) + 1.0 H+ (perip) => 1.0 H+ (cytop) + 1.0 L-Tyrosine (cytop), encoded by WP_041675872.
- Orthophosphate [cytoplasmic] <=> Orthophosphate [periplasmic]. 1.0 Orthophosphate (cytop) <=> 1.0 Orthophosphate (perip), encoded by SULAZ_1184.
- Hydrogen sulfide [extracellular] <=> Hydrogen sulfide [periplasmic]. 1.0 Hydrogen sulfide (ext) <=> 1.0 Hydrogen sulfide (perip), no gene assigned.
- Hydrogen sulfide [periplasmic] + H+ [periplasmic] => H+ [cytoplasmic] + Hydrogen sulfide [cytoplasmic]. 1.0 Hydrogen sulfide (perip) + 1.0 H+ (perip) => 1.0 Hydrogen sulfide (cytop) + 1.0 H+ (cytop), encoded by WP_041675775.
- Hydrogen sulfide [cytoplasmic] => Hydrogen sulfide [periplasmic]. 1.0 Hydrogen sulfide (cytop) => 1.0 Hydrogen sulfide (perip), encoded by SULAZ_1184.
- L-Methionine [extracellular] <=> L-Methionine [periplasmic]. 1.0 L-Methionine (ext)  <=> 1.0 L-Methionine (perip), no gene assigned.
- H+ [periplasmic] + L-Methionine [periplasmic] => L-Methionine [cytoplasmic] + H+ [cytoplasmic]. 1.0 L-Methionine (perip) + 1.0 H+ (perip) => 1.0 H+ (cytop) + 1.0 L-Methionine (cytop), encoded by WP_041675872.
- L-Serine [extracellular] <=> L-Serine [periplasmic]. 1.0 L-Serine (ext) <=> 1.0 L-Serine (perip), no gene assigned.
- L-Serine [periplasmic] + H+ [periplasmic] => L-Serine [cytoplasmic] + H+ [cytoplasmic]. 1.0 L-Serine (perip) + 1.0 H+ (perip) => 1.0 H+ (cytop) + 1.0 L-Serine (cytop), encoded by WP_041675872.
- H+ [periplasmic] + L-Glutamate [periplasmic] => L-Glutamate [cytoplasmic] + H+ [cytoplasmic]. 1.0 L-Glutamate (perip) + 1.0 H+ (perip) => 1.0 L-Glutamate (cytop) + 1.0 H+ (cytop), encoded by WP_041675872.
- L-Homoserine [extracellular] <=> L-Homoserine [periplasmic]. 1.0 L-Homoserine (ext) <=> 1.0 L-Homoserine (perip), no gene assigned.
- L-Homoserine [periplasmic] + H+ [periplasmic] => L-Homoserine [cytoplasmic] + H+ [cytoplasmic]. 1.0 L-Homoserine (perip) + 1.0 H+ (perip) => 1.0 L-Homoserine (cytop) + 1.0 H+ (cytop), encoded by WP_041675872.
- L-Phenylalanine [extracellular] <=> L-Phenylalanine [periplasmic]. 1.0 L-Phenylalanine (ext) <=> 1.0 L-Phenylalanine (perip), no gene assigned.
- L-Phenylalanine [periplasmic] + H+ [periplasmic] => L-Phenylalanine [cytoplasmic] + H+ [cytoplasmic]. 1.0 L-Phenylalanine (perip) + 1.0 H+ (perip) => 1.0 L-Phenylalanine (cytop) + 1.0 H+ (cytop), encoded by WP_041675872.
- L-Homocysteine [extracellular] <=> L-Homocysteine [periplasmic]. 1.0 L-Homocysteine (ext) <=> 1.0 L-Homocysteine (perip), no gene assigned.
- L-Homocysteine [periplasmic] + H+ [periplasmic] => L-Homocysteine [cytoplasmic] + H+ [cytoplasmic]. 1.0 L-Homocysteine (perip) + 1.0 H+ (perip) => 1.0 L-Homocysteine (cytop) + 1.0 H+ (cytop), encoded by WP_041675872.
- Carbamate [extracellular] <=> Carbamate [periplasmic]. 1.0 Carbamate (ext)  <=> 1.0 Carbamate (perip), no gene assigned.
- Carbamate [periplasmic] + H+ [periplasmic] => Carbamate [cytoplasmic] + H+ [cytoplasmic]. 1.0 Carbamate (perip) + 1.0 H+ (perip) => 1.0 Carbamate (cytop) + 1.0 H+ (cytop), encoded by WP_041675872.
- L-Ornithine [extracellular] <=> L-Ornithine [periplasmic]. 1.0 L-Ornithine (ext) <=> 1.0 L-Ornithine (perip), no gene assigned.
- L-Ornithine [periplasmic] + H+ [periplasmic] => L-Ornithine [cytoplasmic] + H+ [cytoplasmic]. 1.0 L-Ornithine (perip) + 1.0 H+ (perip) => 1.0 H+ (cytop) + 1.0 L-Ornithine (cytop), encoded by WP_041675872.
- L-Arginine [extracellular] <=> L-Arginine [periplasmic]. 1.0 L-Arginine (ext)  <=> 1.0 L-Arginine (perip), no gene assigned.
- L-Arginine [periplasmic] + H+ [periplasmic] => L-Arginine [cytoplasmic] + H+ [cytoplasmic]. 1.0 L-Arginine (perip) + 1.0 H+ (perip) => 1.0 L-Arginine (cytop) + 1.0 H+ (cytop), encoded by WP_041675872.
- e-Biomass [cytoplasmic] => e-Biomass [extracellular]. 1.0 Biomass (cytop) => 1.0 Biomass (ext), no gene assigned.
- L-Tryptophan [extracellular] <=> L-Tryptophan [periplasmic]. 1.0 L-Tryptophan (ext) <=> 1.0 L-Tryptophan (perip), no gene assigned.
- H+ [periplasmic] + L-Tryptophan [periplasmic] => L-Tryptophan [cytoplasmic] + H+ [cytoplasmic]. 1.0 L-Tryptophan (perip) + 1.0 H+ (perip) => 1.0 H+ (cytop) + 1.0 L-Tryptophan (cytop), encoded by WP_041675872.
- L-Asparagine [extracellular] <=> L-Asparagine [periplasmic]. 1.0 L-Asparagine (ext) <=> 1.0 L-Asparagine (perip), no gene assigned.
- L-Asparagine [periplasmic] + H+ [periplasmic] => L-Asparagine [cytoplasmic] + H+ [cytoplasmic]. 1.0 L-Asparagine (perip) + 1.0 H+ (perip) => 1.0 L-Asparagine (cytop) + 1.0 H+ (cytop), encoded by WP_041675872.

Genes: WP_041675775, WP_041675872, WP_041676120, SULAZ_1289, SULAZ_1288, SULAZ_1290, SULAZ_1072, celA, SULAZ_1184, SULAZ_0600, SULAZ_1687, SULAZ_1253, SULAZ_1443, SULAZ_1575